Cardiolipin Biosynthesis CL(11:0/14:0/18:2(9Z,11Z)/24:0) (SMP0258448)

Organism: Mus musculus
Category: Metabolite Pathway / Metabolic

Summary:
Cardiolipin (CL) is an important component of the inner mitochondrial membrane where it constitutes about 20% of the total lipid composition. It is essential for the optimal function of numerous enzymes that are involved in mitochondrial energy metabolism (Wikipedia). Cardiolipin biosynthesis occurs mainly in the mitochondria, but there also exists an alternative synthesis route for CDP-diacylglycerol that takes place in the endoplasmic reticulum. This second route may supplement this pathway. All membrane-localized enzymes are coloured dark green in the image. First, dihydroxyacetone phosphate (or glycerone phosphate) from glycolysis is used by the cytosolic enzyme glycerol-3-phosphate dehydrogenase [NAD(+)] to synthesize sn-glycerol 3-phosphate. Second, the mitochondrial outer membrane enzyme glycerol-3-phosphate acyltransferase esterifies an acyl-group to the sn-1 position of sn-glycerol 3-phosphate to form 1-acyl-sn-glycerol 3-phosphate (lysophosphatidic acid or LPA). Third, the enzyme 1-acyl-sn-glycerol-3-phosphate acyltransferase converts LPA into phosphatidic acid (PA or 1,2-diacyl-sn-glycerol 3-phosphate) by esterifying an acyl-group to the sn-2 position of the glycerol backbone. PA is then transferred to the inner mitochondrial membrane to continue cardiolipin synthesis. Fourth, magnesium-dependent phosphatidate cytidylyltransferase catalyzes the conversion of PA into CDP-diacylglycerol. Fifth, CDP-diacylglycerol--glycerol-3-phosphate 3-phosphatidyltransferase synthesizes phosphatidylglycerophosphate (PGP). Sixth, phosphatidylglycerophosphatase and protein-tyrosine phosphatase dephosphorylates PGP to form phosphatidylglycerol (PG). Last, cardiolipin synthase catalyzes the synthesis of cardiolipin by transferring a phosphatidyl group from a second CDP-diacylglycerol to PG. It requires a divalent metal cation cofactor.

References:
PMID 3027100, PMID 3755721, PMID 3015943, PMID 1721057, PMID 16682971, PMID 16141072